One subsystem of sazorense (SophiaSantos/DesignOptimizationMicrobialCommunities), a genome-scale metabolic model of an organism or community that the file does not name: 4 reactions.
The model file names no subsystems; reactions are grouped by the subsystem or pathway that their identifiers have in BiGG, VMH, KEGG or MetaCyc, so a group may be only a fragment of its pathway.

- D-Glucose 1-phosphate + ATP <=> Diphosphate + ADP-glucose in the cytoplasmic. ATP + D-Glucose 1-phosphate <=> Diphosphate + ADP-glucose, no gene assigned.
- 4 ADP-glucose <=> Amylose + 4 ADP in the cytoplasmic. 4 ADP-glucose <=> 4 ADP + Amylose, no gene assigned.
- 2 Amylose <=> Starch in the cytoplasmic. 2 Amylose <=> Starch, no gene assigned.
- 4 UDP-glucose => 4 UDP + Cellulose in the cytoplasmic. 4 UDP-glucose => 4 UDP + Cellulose, no gene assigned.

Subsystem: Starch and sucrose metabolism